AGORA2 Ureaplasma parvum serovar 3 str ATCC 27815: Glycerophospholipid metabolism
Organism: Ureaplasma parvum serovar 3 str ATCC 27815
83 reactions and 10 genes.

1. 14-methyl-hexa-decanoyl-ACP[acyl-carrier-protein] transferase (AIHPDCOATA), EC 2.3.1.180
   14-methyl-hexa-decanoyl-ACP + CoA <-> acyl carrier protein + fa12coa,Anteiso-C17:0 CoA Anteisoheptadecanoyl-CoA  (cytosol)

2. 2-methylbutanoyl-CoA[acyl-carrier-protein] transferase (2MBCOATA), EC 2.3.1.180
   2-methylbutanoyl-CoA(4-) + acyl carrier protein <-> 2-methylbutanoyl-ACP,2-methylbutyryl-ACP + CoA  (cytosol)

3. 15-methyl-hexa-decanoyl-ACP[acyl-carrier-protein] transferase (IHPDCOATA), EC 2.3.1.180
   15-methyl-hexa-decanoyl-ACP + CoA <-> acyl carrier protein + fa11coa, Iso-C17:0 CoA Isoheptadecanoyl-CoA  (cytosol)

4. 3-methylbutanoyl-CoA[acyl-carrier-protein] transferase (IVCOATA), EC 2.3.1.180
   acyl carrier protein + Isovaleryl-CoA <-> 3-methylbutanoyl-ACP,isovaleryl-ACP + CoA  (cytosol)

5. isoheptadecanoyl-1-acylglycerol-3-phosphate O-acyltransferase (ACOAAGPATI17), EC 2.3.1.51
   1-isoheptadecanoyl-sn-glycerol 3-phosphate (15-methyl-hexadecanoyl, iso-C17) + fa11coa, Iso-C17:0 CoA Isoheptadecanoyl-CoA -> CoA + 1,2-diisoheptadecanoyl-sn-glycerol 3-phosphate (15-methyl-hexadecanoyl, iso-C17)  (cytosol)
   Genes: UPA3_RS01810 or UPA3_RS01810

6. isoheptadecanoyl-phosphatidate cytidylyltransferase (DASYNI17), EC 2.7.7.41
   CTP + H+ + 1,2-diisoheptadecanoyl-sn-glycerol 3-phosphate (15-methyl-hexadecanoyl, iso-C17) -> CDP-1,2-diisoheptadecanoylglycerol (15-methyl-hexadecanoyl, iso-C17) + Diphosphate  (cytosol)
   Genes: UPA3_RS02710 or UPA3_RS02710

7. isoheptadecanoyl-CDPdiacylglycerolsn-glycerol-3-phosphate 3-phosphatidyltransferase (PGSAI17), EC 2.7.8.5
   CDP-1,2-diisoheptadecanoylglycerol (15-methyl-hexadecanoyl, iso-C17) + Glycerol 3-phosphate -> CMP + H+ + Phosphatidylglycerophosphate (15-methyl-hexadecanoyl, iso-C17)  (cytosol)
   Genes: pgsA or pgsA

8. isoheptadecanoyl-Phosphatidylglycerophosphate phosphohydrolase (PGPPI17), EC 3.1.3.27
   H2O + Phosphatidylglycerophosphate (15-methyl-hexadecanoyl, iso-C17) -> Phosphatidylglycerol (15-methyl-hexadecanoyl, iso-C17) + phosphate  (cytosol)

9. isoheptadecanoyl-cardiolipin synthase (CLPNSI17), EC 2.7.8.-
   2 Phosphatidylglycerol (15-methyl-hexadecanoyl, iso-C17) <-> cardiolipin (15-methyl-hexadecanoyl, iso-C17) + Glycerol  (cytosol)
   Genes: UPA3_RS03130

10. myristoyl-cardiolipin synthase (CLPNS140), EC 2.7.8.-
   2 Phosphatidylglycerol (ditetradecanoyl, n-C14:0) <-> cardiolipin (tetratetradecanoyl, n-C14:0) + Glycerol  (cytosol)
   Genes: UPA3_RS03130

11. palmitoyl-cardiolipin synthase (CLPNS160), EC 2.7.8.-
   2 Phosphatidylglycerol (dihexadecanoyl, n-C16:0) <-> cardiolipin (tetrahexadecanoyl, n-C16:0) + Glycerol  (cytosol)
   Genes: UPA3_RS03130

12. stearoyl-cardiolipin synthase (CLPNS180), EC 2.7.8.-
   2 Phosphatidylglycerol (dioctadecanoyl, n-C18:0) <-> cardiolipin (tetraoctadecanoyl, n-C18:0) + Glycerol  (cytosol)
   Genes: UPA3_RS03130

13. anteisopentadecanoyl-cardiolipin synthase (CLPNSAI15), EC 2.7.8.-
   2 Phosphatidylglycerol (12-methyl-tetradecanoyl, anteiso-C15) <-> cardiolipin (12-methyl-tetradecanoyl, anteiso-C15) + Glycerol  (cytosol)
   Genes: UPA3_RS03130

14. anteisoheptadecanoyl-cardiolipin synthase (CLPNSAI17), EC 2.7.8.-
   2 Phosphatidylglycerol (14-methyl-hexadecanoyl, anteiso-C17) <-> cardiolipin (14-methyl-hexadecanoyl, anteiso-C17) + Glycerol  (cytosol)
   Genes: UPA3_RS03130

15. isotetradecanoyl-cardiolipin synthase (CLPNSI14), EC 2.7.8.-
   2 Phosphatidylglycerol (12-methyltridecanoyl, iso-C14) <-> cardiolipin (12-methyl-tridecanoyl, iso-C14) + Glycerol  (cytosol)
   Genes: UPA3_RS03130

16. isopentadecanoyl-cardiolipin synthase (CLPNSI15), EC 2.7.8.-
   2 Phosphatidylglycerol (13-methyltetradecanoyl, iso-C15) <-> cardiolipin (13-methyl-tetradecanoyl, iso-C15) + Glycerol  (cytosol)
   Genes: UPA3_RS03130

17. isohexadecanoyl-cardiolipin synthase (CLPNSI16), EC 2.7.8.-
   2 Phosphatidylglycerol (14-methylpentadecanoyl, iso-C16) <-> cardiolipin (14-methyl-pentadecanoyl, iso-C16) + Glycerol  (cytosol)
   Genes: UPA3_RS03130

18. isoheptadecanoyl-CDPdiacylglycerol-serine O-phosphatidyltransferase (PSSAI17), EC 2.7.8.8
   CDP-1,2-diisoheptadecanoylglycerol (15-methyl-hexadecanoyl, iso-C17) + L-serine -> CMP + H+ + Phosphatidylserine (15-methyl-hexadecanoyl, iso-C17)  (cytosol)

19. isoheptadecanoyl-phosphatidylserine decarboxylase (PSDI17), EC 4.1.1.65
   H+ + Phosphatidylserine (15-methyl-hexadecanoyl, iso-C17) -> CO2 + Phosphatidylethanolamine (15-methyl-hexadecanoyl, iso-C17)  (cytosol)

20. isoheptadecanoyl-glycerol-3-phosphate O-acyltransferase (G3PATI17), EC 2.3.1.15
   Glycerol 3-phosphate + fa11coa, Iso-C17:0 CoA Isoheptadecanoyl-CoA -> 1-isoheptadecanoyl-sn-glycerol 3-phosphate (15-methyl-hexadecanoyl, iso-C17) + CoA  (cytosol)
   Genes: plsY or (plsX and plsY)

21. anteisoheptadecanoyl-1-acylglycerol-3-phosphate O-acyltransferase (ACOAAGPATAI17), EC 2.3.1.51
   1-anteisoheptadecanoyl-sn-glycerol 3-phosphate (14-methyl-hexadecanoyl, anteiso-C17) + fa12coa,Anteiso-C17:0 CoA Anteisoheptadecanoyl-CoA -> CoA + 1,2-dianteisoheptadecanoyl-sn-glycerol 3-phosphate (14-methyl-hexadecanoyl, anteiso-C17)  (cytosol)
   Genes: UPA3_RS01810 or UPA3_RS01810

22. anteisoheptadecanoyl-phosphatidate cytidylyltransferase (DASYNAI17), EC 2.7.7.41
   CTP + H+ + 1,2-dianteisoheptadecanoyl-sn-glycerol 3-phosphate (14-methyl-hexadecanoyl, anteiso-C17) -> CDP-1,2-dianteisoheptadecanoylglycerol (14-methyl-hexadecanoyl, anteiso-C17) + Diphosphate  (cytosol)
   Genes: UPA3_RS02710 or UPA3_RS02710

23. anteisoheptadecanoyl-CDPdiacylglycerolsn-glycerol-3-phosphate 3-phosphatidyltransferase (PGSAAI17), EC 2.7.8.5
   CDP-1,2-dianteisoheptadecanoylglycerol (14-methyl-hexadecanoyl, anteiso-C17) + Glycerol 3-phosphate -> CMP + H+ + Phosphatidylglycerophosphate (14-methyl-hexadecanoyl, anteiso-C17)  (cytosol)
   Genes: pgsA or pgsA

24. anteisoheptadecanoyl-Phosphatidylglycerophosphate phosphohydrolase (PGPPAI17), EC 3.1.3.27
   H2O + Phosphatidylglycerophosphate (14-methyl-hexadecanoyl, anteiso-C17) -> Phosphatidylglycerol (14-methyl-hexadecanoyl, anteiso-C17) + phosphate  (cytosol)

25. anteisoheptadecanoyl-CDPdiacylglycerol-serine O-phosphatidyltransferase (PSSAAI17), EC 2.7.8.8
   CDP-1,2-dianteisoheptadecanoylglycerol (14-methyl-hexadecanoyl, anteiso-C17) + L-serine -> CMP + H+ + Phosphatidylserine (14-methyl-hexadecanoyl, anteiso-C17)  (cytosol)

26. anteisoheptadecanoyl-phosphatidylserine decarboxylase (PSDAI17), EC 4.1.1.65
   H+ + Phosphatidylserine (14-methyl-hexadecanoyl, anteiso-C17) -> CO2 + Phosphatidylethanolamine (14-methyl-hexadecanoyl, anteiso-C17)  (cytosol)

27. anteisoheptadecanoyl-glycerol-3-phosphate O-acyltransferase (G3PATAI17), EC 2.3.1.15
   fa12coa,Anteiso-C17:0 CoA Anteisoheptadecanoyl-CoA + Glycerol 3-phosphate -> 1-anteisoheptadecanoyl-sn-glycerol 3-phosphate (14-methyl-hexadecanoyl, anteiso-C17) + CoA  (cytosol)
   Genes: plsY or (plsY and plsX)

28. CTP:D-fructose-6-phosphate 1-phosphotransferase (CTPF6PT)
   CTP + D-Fructose 6-phosphate <-> CDP + D-Fructose 1,6-bisphosphate + H+  (cytosol)
   Genes: UPA3_RS00450

29. 1,2-Diacyl-3-beta-D-galactosyl-sn-glycerol acylhydrolase (DABGGAH)
   D-Galactosyldiacylglycerol + 2 H2O <-> Galactosylglycerol + 2 R total + 2 H+  (cytosol)
   Genes: UPA3_RS00115 or UPA3_RS00115

30. Ethanolamine-Phosphate Cytidylyltransferase (EPCTX), EC 2.7.7.14
   (2-Aminoethyl)phosphonate + CTP + H+ -> CMP-2-aminoethylphosphonate + Diphosphate  (cytosol)
   Genes: UPA3_RS02445 or UPA3_RS02445

31. glycerol-3-phosphate acyltransferase (C12:0) (G3PAT120), EC 2.3.1.15
   Dodecanoyl-ACP (n-C12:0ACP) + Glycerol 3-phosphate -> 1-acyl-sn-glycerol 3-phosphate(2-) + acyl carrier protein  (cytosol)
   Genes: plsY or (plsY and plsX)

32. 1-tetradecanoyl-sn-glycerol 3-phosphate O-acyltransferase (n-C12:0) (AGPAT120), EC 2.3.1.51
   1-acyl-sn-glycerol 3-phosphate(2-) + Dodecanoyl-ACP (n-C12:0ACP) -> acyl carrier protein + 1,2-didodecanoyl-sn-glycerol 3-phosphate  (cytosol)
   Genes: UPA3_RS01810 or UPA3_RS01810

33. CDP-diacylglycerol synthetase (n-C12:0) (DASYN120), EC 2.7.7.41
   CTP + H+ + 1,2-didodecanoyl-sn-glycerol 3-phosphate -> CDP-1,2-didodecanoylglycerol + Diphosphate  (cytosol)
   Genes: UPA3_RS02710 or UPA3_RS02710

34. Phosphatidylglycerol synthase (n-C12:0) (PGSA120), EC 2.7.8.5
   CDP-1,2-didodecanoylglycerol + Glycerol 3-phosphate -> CMP + H+ + Phosphatidylglycerophosphate (didodecanoyl, n-C12:0)  (cytosol)
   Genes: pgsA or pgsA

35. glycerol-3-phosphate acyltransferase (C14:0) (G3PAT140), EC 2.3.1.15
   Glycerol 3-phosphate + Myristoyl-ACP (n-C14:0ACP) -> 1-tetradecanoyl-sn-glycerol 3-phosphate + acyl carrier protein  (cytosol)
   Genes: plsY or (plsY and plsX)

36. myristoyl-1-acylglycerol-3-phosphate O-acyltransferase (ACOAAGPAT140), EC 2.3.1.51
   1-tetradecanoyl-sn-glycerol 3-phosphate + Tetradecanoyl-CoA (n-C14:0CoA) -> CoA + 1,2-ditetradecanoyl-sn-glycerol 3-phosphate  (cytosol)
   Genes: UPA3_RS01810 or UPA3_RS01810

37. CDP-diacylglycerol synthetase (n-C14:0) (DASYN140), EC 2.7.7.41
   CTP + H+ + 1,2-ditetradecanoyl-sn-glycerol 3-phosphate -> CDP-1,2-ditetradecanoylglycerol + Diphosphate  (cytosol)
   Genes: UPA3_RS02710 or UPA3_RS02710

38. Phosphatidylglycerol synthase (n-C14:0) (PGSA140), EC 2.7.8.5
   CDP-1,2-ditetradecanoylglycerol + Glycerol 3-phosphate -> CMP + H+ + Phosphatidylglycerophosphate (ditetradecanoyl, n-C14:0)  (cytosol)
   Genes: pgsA or pgsA

39. 1-tetradecanoyl-sn-glycerol 3-phosphate O-acyltransferase (n-C14:0) (AGPAT140), EC 2.3.1.51
   1-tetradecanoyl-sn-glycerol 3-phosphate + Myristoyl-ACP (n-C14:0ACP) -> acyl carrier protein + 1,2-ditetradecanoyl-sn-glycerol 3-phosphate  (cytosol)
   Genes: UPA3_RS01810 or UPA3_RS01810

40. glycerol-3-phosphate acyltransferase (C14:1) (G3PAT141), EC 2.3.1.15
   Glycerol 3-phosphate + cis-tetradec-7-enoyl-[acyl-carrier protein] (n-C14:1) -> 1-tetradec-7-enoyl-sn-glycerol 3-phosphate + acyl carrier protein  (cytosol)
   Genes: plsY or (plsY and plsX)

41. 1-tetradec-7-enoyl-sn-glycerol 3-phosphate O-acyltransferase (n-C14:1) (AGPAT141), EC 2.3.1.51
   1-tetradec-7-enoyl-sn-glycerol 3-phosphate + cis-tetradec-7-enoyl-[acyl-carrier protein] (n-C14:1) -> acyl carrier protein + 1,2-ditetradec-7-enoyl-sn-glycerol 3-phosphate  (cytosol)
   Genes: UPA3_RS01810 or UPA3_RS01810

42. CDP-diacylglycerol synthetase (n-C14:1) (DASYN141), EC 2.7.7.41
   CTP + H+ + 1,2-ditetradec-7-enoyl-sn-glycerol 3-phosphate -> CDP-1,2-ditetradec-7-enoylglycerol + Diphosphate  (cytosol)
   Genes: UPA3_RS02710 or UPA3_RS02710

43. Phosphatidylglycerol synthase (n-C14:1) (PGSA141), EC 2.7.8.5
   CDP-1,2-ditetradec-7-enoylglycerol + Glycerol 3-phosphate -> CMP + H+ + Phosphatidylglycerophosphate (ditetradec-7-enoyl, n-C14:1)  (cytosol)
   Genes: pgsA or pgsA

44. glycerol-3-phosphate acyltransferase (C16:0) (G3PAT160), EC 2.3.1.15
   Glycerol 3-phosphate + Palmitoyl-ACP (n-C16:0ACP) -> 1-hexadecanoyl-sn-glycerol 3-phosphate + acyl carrier protein  (cytosol)
   Genes: plsY or (plsY and plsX)

45. palmitoyl-1-acylglycerol-3-phosphate O-acyltransferase (ACOAAGPAT160), EC 2.3.1.51
   1-hexadecanoyl-sn-glycerol 3-phosphate + Palmitoyl-CoA (n-C16:0CoA) -> CoA + 1,2-dihexadecanoyl-sn-glycerol 3-phosphate  (cytosol)
   Genes: UPA3_RS01810 or UPA3_RS01810

46. CDP-diacylglycerol synthetase (n-C16:0) (DASYN160), EC 2.7.7.41
   CTP + H+ + 1,2-dihexadecanoyl-sn-glycerol 3-phosphate -> CDP-1,2-dihexadecanoylglycerol + Diphosphate  (cytosol)
   Genes: UPA3_RS02710 or UPA3_RS02710

47. Phosphatidylglycerol synthase (n-C16:0) (PGSA160), EC 2.7.8.5
   CDP-1,2-dihexadecanoylglycerol + Glycerol 3-phosphate -> CMP + H+ + Phosphatidylglycerophosphate (dihexadecanoyl, n-C16:0)  (cytosol)
   Genes: pgsA or pgsA

48. 1-hexadecanoyl-sn-glycerol 3-phosphate O-acyltransferase (n-C16:0) (AGPAT160), EC 2.3.1.51
   1-hexadecanoyl-sn-glycerol 3-phosphate + Palmitoyl-ACP (n-C16:0ACP) -> acyl carrier protein + 1,2-dihexadecanoyl-sn-glycerol 3-phosphate  (cytosol)
   Genes: UPA3_RS01810 or UPA3_RS01810

49. glycerol-3-phosphate acyltransferase (C16:1) (G3PAT161), EC 2.3.1.15
   Glycerol 3-phosphate + cis-hexadec-9-enoyl-[acyl-carrier protein] (n-C16:1) -> 1-hexadec-9-enoyl-sn-glycerol 3-phosphate + acyl carrier protein  (cytosol)
   Genes: plsY or (plsX and plsY)

50. 1-hexadec-7-enoyl-sn-glycerol 3-phosphate O-acyltransferase (n-C16:1) (AGPAT161), EC 2.3.1.51
   1-hexadec-9-enoyl-sn-glycerol 3-phosphate + cis-hexadec-9-enoyl-[acyl-carrier protein] (n-C16:1) -> acyl carrier protein + 1,2-dihexadec-9-enoyl-sn-glycerol 3-phosphate  (cytosol)
   Genes: UPA3_RS01810 or UPA3_RS01810

51. CDP-diacylglycerol synthetase (n-C16:1) (DASYN161), EC 2.7.7.41
   CTP + H+ + 1,2-dihexadec-9-enoyl-sn-glycerol 3-phosphate -> CDP-1,2-dihexadec-9-enoylglycerol + Diphosphate  (cytosol)
   Genes: UPA3_RS02710 or UPA3_RS02710

52. Phosphatidylglycerol synthase (n-C16:1) (PGSA161), EC 2.7.8.5
   CDP-1,2-dihexadec-9-enoylglycerol + Glycerol 3-phosphate -> CMP + H+ + Phosphatidylglycerophosphate (dihexadec-9-enoyl, n-C16:1)  (cytosol)
   Genes: pgsA or pgsA

53. glycerol-3-phosphate acyltransferase (C18:0) (G3PAT180), EC 2.3.1.15
   Glycerol 3-phosphate + Octadecanoyl-ACP (n-C18:0ACP) -> 1-octadecanoyl-sn-glycerol 3-phosphate + acyl carrier protein  (cytosol)
   Genes: plsY or (plsX and plsY)

54. stearoyl-1-acylglycerol-3-phosphate O-acyltransferase (ACOAAGPAT180), EC 2.3.1.51
   1-octadecanoyl-sn-glycerol 3-phosphate + Stearoyl-CoA (n-C18:0CoA) -> CoA + 1,2-dioctadecanoyl-sn-glycerol 3-phosphate  (cytosol)
   Genes: UPA3_RS01810 or UPA3_RS01810

55. CDP-diacylglycerol synthetase (n-C18:0) (DASYN180), EC 2.7.7.41
   CTP + H+ + 1,2-dioctadecanoyl-sn-glycerol 3-phosphate -> CDP-1,2-dioctadecanoylglycerol + Diphosphate  (cytosol)
   Genes: UPA3_RS02710 or UPA3_RS02710

56. Phosphatidylglycerol synthase (n-C18:0) (PGSA180), EC 2.7.8.5
   CDP-1,2-dioctadecanoylglycerol + Glycerol 3-phosphate -> CMP + H+ + Phosphatidylglycerophosphate (dioctadecanoyl, n-C18:0)  (cytosol)
   Genes: pgsA or pgsA

57. phosphatidylglycerol phosphate phosphatase (n-C18:0) (PGPP180), EC 3.1.3.27
   H2O + Phosphatidylglycerophosphate (dioctadecanoyl, n-C18:0) -> Phosphatidylglycerol (dioctadecanoyl, n-C18:0) + phosphate  (cytosol)

58. Phosphatidylserine syntase (n-C18:0) (PSSA180), EC 2.7.8.8
   CDP-1,2-dioctadecanoylglycerol + L-serine -> CMP + H+ + phosphatidylserine (dioctadecanoyl, n-C18:0)  (cytosol)

59. Phosphatidylserine decarboxylase (n-C18:0) (PSD180), EC 4.1.1.65
   H+ + phosphatidylserine (dioctadecanoyl, n-C18:0) -> CO2 + phosphatidylethanolamine (dioctadecanoyl, n-C18:0)  (cytosol)

60. 1-octadecanoyl-sn-glycerol 3-phosphate O-acyltransferase (n-C18:0) (AGPAT180), EC 2.3.1.51
   1-octadecanoyl-sn-glycerol 3-phosphate + Octadecanoyl-ACP (n-C18:0ACP) -> acyl carrier protein + 1,2-dioctadecanoyl-sn-glycerol 3-phosphate  (cytosol)
   Genes: UPA3_RS01810 or UPA3_RS01810

61. glycerol-3-phosphate acyltransferase (C18:1) (G3PAT181), EC 2.3.1.15
   Glycerol 3-phosphate + cis-octadec-11-enoyl-[acyl-carrier protein] (n-C18:1) -> 1-octadec-11-enoyl-sn-glycerol 3-phosphate + acyl carrier protein  (cytosol)
   Genes: plsY or (plsY and plsX)

62. 1-octadec-7-enoyl-sn-glycerol 3-phosphate O-acyltransferase (n-C18:1) (AGPAT181), EC 2.3.1.51
   1-octadec-11-enoyl-sn-glycerol 3-phosphate + cis-octadec-11-enoyl-[acyl-carrier protein] (n-C18:1) -> acyl carrier protein + 1,2-dioctadec-11-enoyl-sn-glycerol 3-phosphate  (cytosol)
   Genes: UPA3_RS01810 or UPA3_RS01810

63. CDP-diacylglycerol synthetase (n-C18:1) (DASYN181), EC 2.7.7.41
   CTP + H+ + 1,2-dioctadec-11-enoyl-sn-glycerol 3-phosphate -> CDP-1,2-dioctadec-11-enoylglycerol + Diphosphate  (cytosol)
   Genes: UPA3_RS02710 or UPA3_RS02710

64. Phosphatidylglycerol synthase (n-C18:1) (PGSA181), EC 2.7.8.5
   CDP-1,2-dioctadec-11-enoylglycerol + Glycerol 3-phosphate -> CMP + H+ + Phosphatidylglycerophosphate (dioctadec-11-enoyl, n-C18:1)  (cytosol)
   Genes: pgsA or pgsA

65. anteisopentadecanoyl-glycerol-3-phosphate O-acyltransferase (G3PATAI15), EC 2.3.1.15
   fa4coa,Anteiso-C15:0 CoA Anteisopentadecanoyl-CoA + Glycerol 3-phosphate + H+ -> 1-anteisopentadecanoyl-sn-glycerol 3-phosphate (12-methyl-tetradecanoyl, anteiso-C15) + CoA  (cytosol)
   Genes: plsY or (plsX and plsY)

66. anteisopentadecanoyl-1-acylglycerol-3-phosphate O-acyltransferase (ACOAAGPATAI15), EC 2.3.1.51
   1-anteisopentadecanoyl-sn-glycerol 3-phosphate (12-methyl-tetradecanoyl, anteiso-C15) + fa4coa,Anteiso-C15:0 CoA Anteisopentadecanoyl-CoA -> CoA + H+ + 1,2-dianteisopentadecanoyl-sn-glycerol 3-phosphate (12-methyl-tetradecanoyl, anteiso-C15)  (cytosol)
   Genes: UPA3_RS01810 or UPA3_RS01810

67. anteisopentadecanoyl-phosphatidate cytidylyltransferase (DASYNAI15), EC 2.7.7.41
   CTP + H+ + 1,2-dianteisopentadecanoyl-sn-glycerol 3-phosphate (12-methyl-tetradecanoyl, anteiso-C15) -> CDP-1,2-dianteisopentadecanoylglycerol (12-methyl-tetradecanoyl, anteiso-C15) + Diphosphate  (cytosol)
   Genes: UPA3_RS02710 or UPA3_RS02710

68. anteisopentadecanoyl-CDPdiacylglycerolsn-glycerol-3-phosphate 3-phosphatidyltransferase (PGSAAI15), EC 2.7.8.5
   CDP-1,2-dianteisopentadecanoylglycerol (12-methyl-tetradecanoyl, anteiso-C15) + Glycerol 3-phosphate -> CMP + H+ + Phosphatidylglycerophosphate (12-methyl-tetradecanoyl, anteiso-C15)  (cytosol)
   Genes: pgsA or pgsA

69. isotetradecanoyl-glycerol-3-phosphate O-acyltransferase (G3PATI14), EC 2.3.1.15
   Glycerol 3-phosphate + H+ + fa1coa,Iso-C14:0 CoA Isotetradecanoyl-CoA -> 1-isotetradecanoyl-sn-glycerol 3-phosphate (12-methyl-tridecanoyl, iso-C14) + CoA  (cytosol)
   Genes: plsY or (plsY and plsX)

70. isotetradecanoyl-1-acylglycerol-3-phosphate O-acyltransferase (ACOAAGPATI14), EC 2.3.1.51
   1-isotetradecanoyl-sn-glycerol 3-phosphate (12-methyl-tridecanoyl, iso-C14) + fa1coa,Iso-C14:0 CoA Isotetradecanoyl-CoA -> CoA + H+ + 1,2-diisotetradecanoyl-sn-glycerol 3-phosphate (12-methyl-tridecanoyl, iso-C14)  (cytosol)
   Genes: UPA3_RS01810 or UPA3_RS01810

71. isotetradecanoyl-phosphatidate cytidylyltransferase (DASYNI14), EC 2.7.7.41
   CTP + H+ + 1,2-diisotetradecanoyl-sn-glycerol 3-phosphate (12-methyl-tridecanoyl, iso-C14) -> CDP-1,2-diisotetradecanoylglycerol (12-methyl-tridecanoyl, iso-C14) + Diphosphate  (cytosol)
   Genes: UPA3_RS02710 or UPA3_RS02710

72. isotetradecanoyl-CDPdiacylglycerolsn-glycerol-3-phosphate 3-phosphatidyltransferase (PGSAI14), EC 2.7.8.5
   CDP-1,2-diisotetradecanoylglycerol (12-methyl-tridecanoyl, iso-C14) + Glycerol 3-phosphate -> CMP + H+ + Phosphatidylglycerophosphate (12-methyltridecanoyl, iso-C14)  (cytosol)
   Genes: pgsA or pgsA

73. isopentadecanoyl-glycerol-3-phosphate O-acyltransferase (G3PATI15), EC 2.3.1.15
   Glycerol 3-phosphate + H+ + fa3coa,Iso-C15:0 CoA Isopentadecanoyl-CoA -> 1-isopentadecanoyl-sn-glycerol 3-phosphate (13-methyl-tetradecanoyl, iso-C15) + CoA  (cytosol)
   Genes: plsY or (plsY and plsX)

74. isopentadecanoyl-1-acylglycerol-3-phosphate O-acyltransferase (ACOAAGPATI15), EC 2.3.1.51
   1-isopentadecanoyl-sn-glycerol 3-phosphate (13-methyl-tetradecanoyl, iso-C15) + fa3coa,Iso-C15:0 CoA Isopentadecanoyl-CoA -> CoA + H+ + 1,2-diisopentadecanoyl-sn-glycerol 3-phosphate (13-methyl-tetradecanoyl, iso-C15)  (cytosol)
   Genes: UPA3_RS01810 or UPA3_RS01810

75. isopentadecanoyl-phosphatidate cytidylyltransferase (DASYNI15), EC 2.7.7.41
   CTP + H+ + 1,2-diisopentadecanoyl-sn-glycerol 3-phosphate (13-methyl-tetradecanoyl, iso-C15) -> CDP-1,2-diisopentadecanoylglycerol (13-methyl-tetradecanoyl, iso-C15) + Diphosphate  (cytosol)
   Genes: UPA3_RS02710 or UPA3_RS02710

76. isopentadecanoyl-CDPdiacylglycerolsn-glycerol-3-phosphate 3-phosphatidyltransferase (PGSAI15), EC 2.7.8.5
   CDP-1,2-diisopentadecanoylglycerol (13-methyl-tetradecanoyl, iso-C15) + Glycerol 3-phosphate -> CMP + H+ + Phosphatidylglycerophosphate (13-methyltetradecanoyl, iso-C15)  (cytosol)
   Genes: pgsA or pgsA

77. isohexadecanoyl-glycerol-3-phosphate O-acyltransferase (G3PATI16), EC 2.3.1.15
   Glycerol 3-phosphate + H+ + fa6coa,Iso-C16:0 CoA Isohexadecanoyl-CoA -> 1-isohexadecanoyl-sn-glycerol 3-phosphate (14-methyl-pentadecanoyl, iso-C16) + CoA  (cytosol)
   Genes: plsY or (plsY and plsX)

78. isohexadecanoyl-1-acylglycerol-3-phosphate O-acyltransferase (ACOAAGPATI16), EC 2.3.1.51
   1-isohexadecanoyl-sn-glycerol 3-phosphate (14-methyl-pentadecanoyl, iso-C16) + fa6coa,Iso-C16:0 CoA Isohexadecanoyl-CoA -> CoA + H+ + 1,2-diisohexadecanoyl-sn-glycerol 3-phosphate (14-methyl-pentadecanoyl, iso-C16)  (cytosol)
   Genes: UPA3_RS01810 or UPA3_RS01810

79. isohexadecanoyl-phosphatidate cytidylyltransferase (DASYNI16), EC 2.7.7.41
   CTP + H+ + 1,2-diisohexadecanoyl-sn-glycerol 3-phosphate (14-methyl-pentadecanoyl, iso-C16) -> CDP-1,2-diisohexadecanoylglycerol (14-methyl-pentadecanoyl, iso-C16) + Diphosphate  (cytosol)
   Genes: UPA3_RS02710 or UPA3_RS02710

80. isohexadecanoyl-CDPdiacylglycerolsn-glycerol-3-phosphate 3-phosphatidyltransferase (PGSAI16), EC 2.7.8.5
   CDP-1,2-diisohexadecanoylglycerol (14-methyl-pentadecanoyl, iso-C16) + Glycerol 3-phosphate -> CMP + H+ + Phosphatidylglycerophosphate (14-methylpentadecanoyl, iso-C16)  (cytosol)
   Genes: pgsA or pgsA

81. Glycerol-3-Phosphate Dehydrogenase (NAD) (G3PD1), EC 1.1.1.94
   Glycerol 3-phosphate + NAD+ <-> Dihydroxyacetone phosphate + H+ + NADH  (cytosol)
   Genes: UPA3_RS02005 or UPA3_RS02005

82. glycerol-3-phosphate dehydrogenase (NADP) (G3PD2), EC 1.1.1.94
   Glycerol 3-phosphate + NADP+ -> Dihydroxyacetone phosphate + H+ + NADPH  (cytosol)
   Genes: UPA3_RS02005 or UPA3_RS02005

83. Phosphoethanolamine Cytidyltransferase (PETHCT), EC 2.7.7.14
   CTP + O-phosphonatoethanaminium(1-) + H+ -> CDP-ethanolamine(1-) + Diphosphate  (cytosol)
   Genes: UPA3_RS02445 or UPA3_RS02445

Genes: UPA3_RS01810, UPA3_RS03130, UPA3_RS00450, UPA3_RS00115, UPA3_RS02710, UPA3_RS02445, plsY, plsX, UPA3_RS02005, pgsA